Metabolic pathways - Microbacterium esteraromaticum (part 5 of 6)
KEGG pathway mest01100
Organism: Microbacterium esteraromaticum (Prokaryotes > Bacteria > Actinomycetota > Microbacterium)
The steps and any description are KEGG's general ones. This genome's genes are matched to them by orthology.

[Further reactions]
  Pyruvate <=> Acetyl-CoA. Pyruvate + CoA + NAD+ <=> Acetyl-CoA + CO2 + NADH + H+ (R00209, EC 1.2.1.104). Catalysed by pyruvate dehydrogenase E1 component: PTQ19_02860, aceE (PTQ19_08370); dihydrolipoyl dehydrogenase: lpdA; pyruvate dehydrogenase E2 component (dihydrolipoyllysine-residue acetyltransferase): sucB (PTQ19_08210).
  Pyruvate <=> L-Cysteine. L-Cysteine + H2O <=> Hydrogen sulfide + Pyruvate + Ammonia (R00782, EC 4.4.1.13, 4.4.1.28). Catalysed by cysteine-S-conjugate beta-lyase: PTQ19_08650; L-cysteine desulfidase: PTQ19_13930.
  L-Cystine <=> Thiocysteine. L-Cystine + H2O <=> Pyruvate + Ammonia + Thiocysteine (R02408, EC 4.4.1.13). Catalysed by cysteine-S-conjugate beta-lyase: PTQ19_08650.
  L-Cysteate <=> 3-Sulfopyruvate. L-Cysteate + 2-Oxoglutarate <=> 3-Sulfopyruvate + L-Glutamate (R02433, EC 2.6.1.1). Catalysed by aspartate aminotransferase: PTQ19_12455.
  D-Alanine <=> D-Alanyl-D-alanine. ATP + 2 D-Alanine <=> ADP + Orthophosphate + D-Alanyl-D-alanine (R01150, EC 6.3.2.4). Catalysed by D-alanine-D-alanine ligase: PTQ19_06530.
  Pyruvate <=> Mercaptopyruvate. Mercaptopyruvate + Thioredoxin <=> Hydrogen sulfide + Pyruvate + Thioredoxin disulfide (R03105, EC 2.8.1.2). Catalysed by thiosulfate/3-mercaptopyruvate sulfurtransferase: PTQ19_08050, PTQ19_11025.
  3-Sulfinylpyruvate <=> 3-Sulfino-L-alanine. 3-Sulfino-L-alanine + 2-Oxoglutarate <=> 3-Sulfinylpyruvate + L-Glutamate (R02619, EC 2.6.1.1). Catalysed by aspartate aminotransferase: PTQ19_12455.
  L-Cysteine + [Enzyme]-cysteine <=> [Enzyme]-S-sulfanylcysteine. [Enzyme]-cysteine + L-Cysteine <=> [Enzyme]-S-sulfanylcysteine + L-Alanine (R07460, EC 2.8.1.7). Catalysed by cysteine desulfurase: PTQ19_04655, PTQ19_06865.
  3-Sulfino-L-alanine <=> Hypotaurine. 3-Sulfino-L-alanine <=> Hypotaurine + CO2 (R02466, EC 4.1.1.15). Catalysed by glutamate decarboxylase: PTQ19_04945.
  Taurine <=> L-Cysteate. L-Cysteate <=> Taurine + CO2 (R01682, EC 4.1.1.15). Catalysed by glutamate decarboxylase: PTQ19_04945.
  Taurine <=> Sulfoacetaldehyde. Taurine + 2-Oxoglutarate <=> Sulfoacetaldehyde + L-Glutamate (R01684, EC 2.6.1.55). Catalysed by taurine---2-oxoglutarate transaminase: PTQ19_13525.
  Mercaptopyruvate <=> L-Cysteine. L-Cysteine + 2-Oxoglutarate <=> Mercaptopyruvate + Glutamate (R00896, EC 2.6.1.1). Catalysed by aspartate aminotransferase: PTQ19_12455.
  Phosphoenolpyruvate <=> Pyruvate. Nucleoside triphosphate + Pyruvate <=> NDP + Phosphoenolpyruvate (R02320, EC 2.7.1.40). Catalysed by pyruvate kinase: pyk.
  Oxaloacetate <=> L-Aspartate. L-Aspartate + H2O + Oxygen <=> Oxaloacetate + Ammonia + Hydrogen peroxide (R00357, EC 1.4.3.16). Catalysed by L-aspartate oxidase: nadB.
  2-Oxoglutarate <=> Succinyl-CoA. 2-Oxoglutarate + CoA + NAD+ <=> Succinyl-CoA + CO2 + NADH + H+ (R08549, EC 1.2.1.105). Catalysed by dihydrolipoyl dehydrogenase: lpdA; multifunctional 2-oxoglutarate metabolism enzyme: PTQ19_05365.
  D-Glutamate <=> D-Glutamine. D-Glutamine + H2O <=> D-Glutamate + Ammonia (R01579, EC 3.5.1.2). Catalysed by phosphoribosylformylglycinamidine synthase subunit PurQ / glutaminase: purQ.
  Succinate semialdehyde <=> 2,4-Dihydroxyhept-2-enedioate. Succinate semialdehyde + Pyruvate <=> 2,4-Dihydroxyhept-2-enedioate (R01647, EC 4.1.2.52). Catalysed by 4-hydroxy-2-oxoheptanedioate aldolase: PTQ19_03960.
  2-Hydroxy-6-oxoocta-2,4,7-trienoate <=> 3-Vinylcatechol. 3-Vinylcatechol + Oxygen <=> 2-Hydroxy-6-oxoocta-2,4,7-trienoate (R05404, EC 1.13.11.2). Catalysed by catechol 2,3-dioxygenase: PTQ19_14995.
  2-Methylpropanoyl-CoA <=> 2-Methylprop-2-enoyl-CoA. 2-Methylpropanoyl-CoA + Acceptor <=> 2-Methylprop-2-enoyl-CoA + Reduced acceptor (R02661, EC 1.3.8.5, 1.3.8.7). Catalysed by acyl-CoA dehydrogenase: PTQ19_01730; short-chain 2-methylacyl-CoA dehydrogenase: PTQ19_07360.
  2-Methylprop-2-enoyl-CoA <=> (S)-3-Hydroxyisobutyryl-CoA. 2-Methylprop-2-enoyl-CoA + H2O <=> (S)-3-Hydroxyisobutyryl-CoA (R04224, EC 4.2.1.17). Catalysed by enoyl-CoA hydratase: PTQ19_13670.
  (S)-3-Hydroxyisobutyrate <=> (S)-Methylmalonate semialdehyde. (S)-3-Hydroxyisobutyrate + NAD+ <=> (S)-Methylmalonate semialdehyde + NADH + H+ (R05066, EC 1.1.1.31). Catalysed by 3-hydroxyisobutyrate dehydrogenase: mmsB (PTQ19_03800), mmsB (PTQ19_13675).
  (S)-Methylmalonate semialdehyde <=> Propanoyl-CoA. (S)-Methylmalonate semialdehyde + CoA + NAD+ <=> Propanoyl-CoA + CO2 + NADH + H+ (R00935, EC 1.2.1.27). Catalysed by malonate-semialdehyde dehydrogenase (acetylating) / methylmalonate-semialdehyde dehydrogenase: PTQ19_03815, PTQ19_13520, PTQ19_13685.
  (S)-Methylmalonate semialdehyde <=> Methylmalonate. (S)-Methylmalonate semialdehyde + NAD+ + H2O <=> Methylmalonate + NADH + H+ (R03869, EC 1.2.1.3). Catalysed by aldehyde dehydrogenase (NAD+): PTQ19_09155.
  (S)-Methylmalonate semialdehyde <=> L-3-Aminoisobutanoate. L-3-Aminoisobutanoate + 2-Oxoglutarate <=> (S)-Methylmalonate semialdehyde + L-Glutamate (R04188, EC 2.6.1.22). Catalysed by 4-aminobutyrate aminotransferase / (S)-3-amino-2-methylpropionate transaminase / 5-aminovalerate transaminase: gabT.
  2-Methylpropanoyl-CoA <=> [Dihydrolipoyllysine-residue (2-methylpropanoyl)transferase] S-(2-methylpropanoyl)dihydrolipoyllysine. 2-Methylpropanoyl-CoA + Enzyme N6-(dihydrolipoyl)lysine <=> CoA + [Dihydrolipoyllysine-residue (2-methylpropanoyl)transferase] S-(2-methylpropanoyl)dihydrolipoyllysine (R02662, EC 2.3.1.168). Catalysed by 2-oxoisovalerate dehydrogenase E2 component (dihydrolipoyl transacylase): PTQ19_04105, PTQ19_07340, PTQ19_14885.
  D-Phenylalanine <=> Phenylpyruvate. D-Phenylalanine + H2O + Quinone <=> Phenylpyruvate + Ammonia + Hydroquinone (R01374, EC 1.4.5.1). Catalysed by D-amino-acid dehydrogenase: PTQ19_00475.
  2-Phenylacetamide <=> Phenylacetic acid. 2-Phenylacetamide + H2O <=> Phenylacetic acid + Ammonia (R02540, EC 3.5.1.4). Catalysed by amidase: PTQ19_04135.
  Mandelonitrile <=> Prunasin. Prunasin + H2O <=> Mandelonitrile + D-Glucose (R02558, EC 3.2.1.21). Catalysed by beta-glucosidase: PTQ19_01435.
  Prunasin <=> Amygdalin. Prunasin + D-Glucose <=> Amygdalin + H2O (R02985, EC 3.2.1.21). Catalysed by beta-glucosidase: PTQ19_01435.
  Quercetin <=> Isoquercitrin. Isoquercitrin + H2O <=> Quercetin + beta-D-Glucose (R13065, EC 3.2.1.21). Catalysed by beta-glucosidase: PTQ19_01435.
  Ferulate <=> Feruloyl-CoA. Ferulate + CoA + ATP <=> Feruloyl-CoA + Products of ATP breakdown (R05744, EC 6.2.1.34). Catalysed by trans-feruloyl-CoA synthase: PTQ19_06185.
  Itaconate <=> Itaconyl-CoA. ATP + Itaconate + CoA <=> ADP + Orthophosphate + Itaconyl-CoA (R02404, EC 6.2.1.5). Catalysed by succinyl-CoA synthetase alpha subunit: sucD; succinyl-CoA synthetase beta subunit: sucC.
  D-Fructose 6-phosphate <=> D-Fructose 1,6-bisphosphate. Diphosphate + D-Fructose 6-phosphate <=> Orthophosphate + D-Fructose 1,6-bisphosphate (R00764, EC 2.7.1.90). Catalysed by ATP-dependent phosphofructokinase / diphosphate-dependent phosphofructokinase: PTQ19_05850.
  D-Ribulose 5-phosphate <=> D-Ribitol 5-phosphate. D-Ribitol 5-phosphate + NADP+ <=> D-Ribulose 5-phosphate + NADPH + H+ (R01525, EC 1.1.1.405). Catalysed by ribitol-5-phosphate 2-dehydrogenase (NADP+) / D-ribitol-5-phosphate cytidylyltransferase: PTQ19_14625.
  GTP <=> Guanosine 3'-diphosphate 5'-triphosphate. ATP + GTP <=> AMP + Guanosine 3'-diphosphate 5'-triphosphate (R00429, EC 2.7.6.5). Catalysed by GTP diphosphokinase / guanosine-3',5'-bis(diphosphate) 3'-diphosphatase: PTQ19_07860; GTP pyrophosphokinase: PTQ19_01380.
  Guanosine 3'-diphosphate 5'-triphosphate <=> Guanosine 3',5'-bis(diphosphate). Guanosine 3'-diphosphate 5'-triphosphate + H2O <=> Guanosine 3',5'-bis(diphosphate) + Orthophosphate (R03409, EC 3.6.1.11, 3.6.1.40). Catalysed by exopolyphosphatase / guanosine-5'-triphosphate,3'-diphosphate pyrophosphatase: PTQ19_03395.
  Guanosine 3',5'-bis(diphosphate) <=> GDP. Guanosine 3',5'-bis(diphosphate) + H2O <=> GDP + Diphosphate (R00336, EC 3.1.7.2). Catalysed by GTP diphosphokinase / guanosine-3',5'-bis(diphosphate) 3'-diphosphatase: PTQ19_07860.
  GDP <=> GTP. GTP + Pyruvate <=> GDP + Phosphoenolpyruvate (R00430, EC 2.7.1.40). Catalysed by pyruvate kinase: pyk.
  Guanine <=> GMP. GMP + Diphosphate <=> Guanine + 5-Phospho-alpha-D-ribose 1-diphosphate (R01229, EC 2.4.2.8). Catalysed by hypoxanthine phosphoribosyltransferase: hpt (PTQ19_02060).
  Xanthine <=> Xanthosine 5'-phosphate. Xanthosine 5'-phosphate + Diphosphate <=> Xanthine + 5-Phospho-alpha-D-ribose 1-diphosphate (R02142, EC 2.4.2.8). Catalysed by hypoxanthine phosphoribosyltransferase: hpt.
  Xanthosine 5'-phosphate <=> Xanthosine. Xanthosine 5'-phosphate + H2O <=> Xanthosine + Orthophosphate (R02719, EC 3.1.3.5). Catalysed by 5'-nucleotidase: PTQ19_15060.
  Xanthosine <=> Xanthine. Xanthosine + Orthophosphate <=> Xanthine + alpha-D-Ribose 1-phosphate (R02297, EC 2.4.2.1). Catalysed by purine-nucleoside phosphorylase: PTQ19_10640.
  dGTP <=> dGMP. dGTP + H2O <=> dGMP + Diphosphate (R01855, EC 3.6.1.-). Catalysed by XTP/dITP diphosphohydrolase: rdgB (PTQ19_10525).
  dGTP <=> Deoxyguanosine. dGTP + H2O <=> Deoxyguanosine + Triphosphate (R01856, EC 3.1.5.1). Catalysed by dGTPase: dgt (PTQ19_01930), PTQ19_08755.
  Deoxyguanosine <=> dGMP. dGMP + H2O <=> Deoxyguanosine + Orthophosphate (R01968, EC 3.1.3.5). Catalysed by 5'-nucleotidase: PTQ19_15060.
  Deoxyguanosine <=> Guanine. Deoxyguanosine + Orthophosphate <=> Guanine + 2-Deoxy-D-ribose 1-phosphate (R01969, EC 2.4.2.1). Catalysed by purine-nucleoside phosphorylase: PTQ19_10640.
  Dihydrofolate <=> Folate. Dihydrofolate + NAD+ <=> Folate + NADH + H+ (R02235, EC 1.5.1.3). Catalysed by dihydrofolate reductase: PTQ19_06030.
  Folate <=> Tetrahydrofolate. Tetrahydrofolate + 2 NAD+ <=> Folate + 2 NADH + 2 H+ (R00937, EC 1.5.1.3). Catalysed by dihydrofolate reductase: PTQ19_06030.
  Tetrahydrofolate <=> 10-Formyltetrahydrofolate. 10-Formyltetrahydrofolate + H2O <=> Formate + Tetrahydrofolate (R00944, EC 3.5.1.10). Catalysed by formyltetrahydrofolate deformylase: purU (PTQ19_12915).
  Folinic acid <=> 5,10-Methenyltetrahydrofolate. ATP + Folinic acid + H+ <=> ADP + Orthophosphate + 5,10-Methenyltetrahydrofolate (R02301, EC 6.3.3.2). Catalysed by 5-formyltetrahydrofolate cyclo-ligase: PTQ19_11315.
  Tetrahydrofolate <=> 10-Formyltetrahydrofolate. L-Methionyl-tRNA + 10-Formyltetrahydrofolate <=> Tetrahydrofolate + N-Formylmethionyl-tRNA (R03940, EC 2.1.2.9). Catalysed by methionyl-tRNA formyltransferase: fmt (PTQ19_07710).
  Tetrahydrofolate <=> 5,10-Methenyltetrahydrofolate. 5'-Phosphoribosylglycinamide + 5,10-Methenyltetrahydrofolate + H2O <=> 5'-Phosphoribosyl-N-formylglycinamide + Tetrahydrofolate (R04326, EC 2.1.2.2). Catalysed by phosphoribosylglycinamide formyltransferase 1: purN.
  Folate <=> Tetrahydrofolate. Tetrahydrofolate + 2 NADP+ <=> Folate + 2 NADPH + 2 H+ (R00940, EC 1.5.1.3). Catalysed by dihydrofolate reductase: PTQ19_06030.
  Dihydrofolate <=> Folate. Dihydrofolate + NADP+ <=> Folate + NADPH + H+ (R02236, EC 1.5.1.3). Catalysed by dihydrofolate reductase: PTQ19_06030.
  L-Methionine <=> Methanethiol. O-Acetyl-L-homoserine + Methanethiol <=> L-Methionine + Acetate (R00651, EC 2.5.1.49). Catalysed by O-acetylhomoserine (thiol)-lyase: PTQ19_05415, PTQ19_10995.
  Thiosulfate <=> Sulfite. Thiosulfate + Cyanide ion <=> Sulfite + Thiocyanate (R01931, EC 2.8.1.1). Catalysed by thiosulfate/3-mercaptopyruvate sulfurtransferase: PTQ19_08050, PTQ19_11025; thiosulfate sulfurtransferase: PTQ19_07945.
  Adenylyl sulfate <=> P1,P4-Bis(5'-adenosyl)tetraphosphate. Adenylyl sulfate + ATP <=> Sulfate + P1,P4-Bis(5'-adenosyl)tetraphosphate (R01618, EC 2.7.7.53). Catalysed by ATP adenylyltransferase: PTQ19_07935.
  Adenosine <=> Adenine. Adenosine + Orthophosphate <=> Adenine + alpha-D-Ribose 1-phosphate (R01561, EC 2.4.2.1). Catalysed by purine-nucleoside phosphorylase: PTQ19_10640.
  AMP <=> Adenine. AMP + Diphosphate <=> Adenine + 5-Phospho-alpha-D-ribose 1-diphosphate (R00190, EC 2.4.2.7). Catalysed by adenine phosphoribosyltransferase: PTQ19_01430.
  P1,P4-Bis(5'-adenosyl)tetraphosphate <=> ADP. ADP + ATP <=> Orthophosphate + P1,P4-Bis(5'-adenosyl)tetraphosphate (R00126, EC 2.7.7.53). Catalysed by ATP adenylyltransferase: PTQ19_07935.
  3',5'-Cyclic AMP <=> AMP. 3',5'-Cyclic AMP + H2O <=> AMP (R00191, EC 3.1.4.53). Catalysed by 3',5'-cyclic-AMP phosphodiesterase: PTQ19_01165, PTQ19_02630, PTQ19_05870, PTQ19_11655.
  dATP <=> dADP. dATP + Pyruvate <=> dADP + Phosphoenolpyruvate (R01138, EC 2.7.1.40). Catalysed by pyruvate kinase: pyk.
  dADP <=> dAMP. ATP + dAMP <=> ADP + dADP (R01547, EC 2.7.4.3). Catalysed by adenylate kinase: PTQ19_12525.
  dAMP <=> Deoxyadenosine. dAMP + H2O <=> Deoxyadenosine + Orthophosphate (R02088, EC 3.1.3.5). Catalysed by 5'-nucleotidase: PTQ19_15060.
  Deoxyadenosine <=> Deoxyinosine. Deoxyadenosine + H2O <=> Deoxyinosine + Ammonia (R02556, EC 3.5.4.4). Catalysed by adenosine deaminase: PTQ19_10670.
  Deoxyadenosine <=> Adenine. Deoxyadenosine + Orthophosphate <=> Adenine + 2-Deoxy-D-ribose 1-phosphate (R02557, EC 2.4.2.1). Catalysed by purine-nucleoside phosphorylase: PTQ19_10640.
  Methanesulfonic acid <=> Sulfite. Methanesulfonic acid + Reduced FMN + Oxygen <=> FMN + Sulfite + H2O + Formaldehyde (R10206, EC 1.14.14.34, 1.14.14.5). Catalysed by FMN reductase: PTQ19_05960.
  L-Methionine <=> Methanethiol. L-Methionine + H2O <=> Methanethiol + Ammonia + 2-Oxobutanoate (R00654, EC 4.4.1.11). Catalysed by methionine-gamma-lyase: PTQ19_06460.
  1-(5'-Phosphoribosyl)-5-amino-4-imidazolecarboxamide <=> 5-Amino-4-imidazolecarboxyamide. 1-(5'-Phosphoribosyl)-5-amino-4-imidazolecarboxamide + Diphosphate <=> 5-Amino-4-imidazolecarboxyamide + 5-Phospho-alpha-D-ribose 1-diphosphate (R04378, EC 2.4.2.7). Catalysed by adenine phosphoribosyltransferase: PTQ19_01430.
  Hypoxanthine <=> Deoxyinosine. Deoxyinosine + Orthophosphate <=> Hypoxanthine + 2-Deoxy-D-ribose 1-phosphate (R02748, EC 2.4.2.1). Catalysed by purine-nucleoside phosphorylase: PTQ19_10640.
  IMP <=> Hypoxanthine. IMP + Diphosphate <=> Hypoxanthine + 5-Phospho-alpha-D-ribose 1-diphosphate (R01132, EC 2.4.2.8). Catalysed by hypoxanthine phosphoribosyltransferase: hpt.
  Dimethylallyl diphosphate <=> tRNA containing 6-isopentenyladenosine. Dimethylallyl diphosphate + tRNA adenine <=> Diphosphate + tRNA containing 6-isopentenyladenosine (R01122, EC 2.5.1.75). Catalysed by tRNA dimethylallyltransferase: miaA (PTQ19_06090).
  3-Methyl-2-oxobutanoic acid <=> L-Valine. L-Valine + Pyruvate <=> 3-Methyl-2-oxobutanoic acid + L-Alanine (R01215, EC 2.6.1.66). Catalysed by alanine-synthesizing transaminase: PTQ19_05290.
  3-Methyl-2-oxobutanoic acid <=> L-Valine. L-Valine + H2O + NAD+ <=> 3-Methyl-2-oxobutanoic acid + Ammonia + NADH + H+ (R01434, EC 1.4.1.9). Catalysed by leucine dehydrogenase: PTQ19_09745.
  3-Methyl-2-oxobutanoic acid <=> [Dihydrolipoyllysine-residue (2-methylpropanoyl)transferase] S-(2-methylpropanoyl)dihydrolipoyllysine. 3-Methyl-2-oxobutanoic acid + Enzyme N6-(lipoyl)lysine <=> [Dihydrolipoyllysine-residue (2-methylpropanoyl)transferase] S-(2-methylpropanoyl)dihydrolipoyllysine + CO2 (R01701, EC 1.2.4.4). Catalysed by 2-oxoisovalerate dehydrogenase E1 component subunit alpha: pdhA, PTQ19_14895; 2-oxoisovalerate dehydrogenase E1 component subunit beta: PTQ19_04110, PTQ19_07335, PTQ19_14890.
  2-Oxobutanoate <=> 2-(alpha-Hydroxypropyl)thiamine diphosphate. 2-Oxobutanoate + Thiamin diphosphate <=> 2-(alpha-Hydroxypropyl)thiamine diphosphate + CO2 (R10996, EC 1.2.4.4). Catalysed by 2-oxoisovalerate dehydrogenase E1 component subunit alpha: pdhA, PTQ19_14895; 2-oxoisovalerate dehydrogenase E1 component subunit beta: PTQ19_04110, PTQ19_07335, PTQ19_14890.
  2-(alpha-Hydroxypropyl)thiamine diphosphate <=> Enzyme N6-(S-propyldihydrolipoyl)lysine. 2-(alpha-Hydroxypropyl)thiamine diphosphate + Enzyme N6-(lipoyl)lysine <=> Enzyme N6-(S-propyldihydrolipoyl)lysine + Thiamin diphosphate (R10997, EC 1.2.4.4). Catalysed by 2-oxoisovalerate dehydrogenase E1 component subunit alpha: pdhA, PTQ19_14895; 2-oxoisovalerate dehydrogenase E1 component subunit beta: PTQ19_04110, PTQ19_07335, PTQ19_14890.
  (S)-3-Methyl-2-oxopentanoic acid <=> L-Isoleucine. L-Isoleucine + NAD+ + H2O <=> (S)-3-Methyl-2-oxopentanoic acid + Ammonia + NADH + H+ (R02196, EC 1.4.1.9). Catalysed by leucine dehydrogenase: PTQ19_09745.
  (S)-3-Methyl-2-oxopentanoic acid <=> [Dihydrolipoyllysine-residue (2-methylpropanoyl)transferase] S-(2-methylbutanoyl)dihydrolipoyllysine. (S)-3-Methyl-2-oxopentanoic acid + Enzyme N6-(lipoyl)lysine <=> [Dihydrolipoyllysine-residue (2-methylpropanoyl)transferase] S-(2-methylbutanoyl)dihydrolipoyllysine + CO2 (R04225, EC 1.2.4.4). Catalysed by 2-oxoisovalerate dehydrogenase E1 component subunit alpha: pdhA, PTQ19_14895; 2-oxoisovalerate dehydrogenase E1 component subunit beta: PTQ19_04110, PTQ19_07335, PTQ19_14890.
  (S)-2-Methylbutanoyl-CoA <=> [Dihydrolipoyllysine-residue (2-methylpropanoyl)transferase] S-(2-methylbutanoyl)dihydrolipoyllysine. (S)-2-Methylbutanoyl-CoA + Enzyme N6-(dihydrolipoyl)lysine <=> CoA + [Dihydrolipoyllysine-residue (2-methylpropanoyl)transferase] S-(2-methylbutanoyl)dihydrolipoyllysine (R03174, EC 2.3.1.168). Catalysed by 2-oxoisovalerate dehydrogenase E2 component (dihydrolipoyl transacylase): PTQ19_04105, PTQ19_07340, PTQ19_14885.
  D-Fructose <=> D-Fructose 6-phosphate. ATP + D-Fructose <=> ADP + D-Fructose 6-phosphate (R00760, EC 2.7.1.4). Catalysed by fructokinase: PTQ19_03010.
  D-Fructose 1-phosphate <=> Glycerone phosphate. D-Fructose 1-phosphate <=> Glycerone phosphate + D-Glyceraldehyde (R02568, EC 4.1.2.13). Catalysed by fructose-bisphosphate aldolase, class II: PTQ19_00460, fbaA.
  alpha-D-Glucose <=> beta-D-Glucose (R01602, EC 5.1.3.3). Catalysed by aldose 1-epimerase: PTQ19_01705.
  beta-D-Glucose <=> beta-D-Glucose 6-phosphate. ATP + beta-D-Glucose <=> ADP + beta-D-Glucose 6-phosphate (R01600, EC 2.7.1.2). Catalysed by glucokinase: PTQ19_00450, PTQ19_03895, PTQ19_06310, PTQ19_11890.
  beta-D-Glucose <=> beta-D-Glucose 6-phosphate. Polyphosphate + beta-D-Glucose <=> Polyphosphate + beta-D-Glucose 6-phosphate (R02187, EC 2.7.1.63). Catalysed by polyphosphate glucokinase: PTQ19_08265.
  CTP <=> CMP. CTP + H2O <=> CMP + Diphosphate (R00515, EC 3.6.1.-). Catalysed by nucleoside triphosphate pyrophosphatase: PTQ19_10625.
  CMP <=> Cytidine. CMP + H2O <=> Cytidine + Orthophosphate (R00511, EC 3.1.3.5). Catalysed by 5'-nucleotidase: PTQ19_15060.
  Cytidine <=> Uridine. Cytidine + H2O <=> Uridine + Ammonia (R01878, EC 3.5.4.5). Catalysed by cytidine deaminase: PTQ19_10680.
  CDP <=> CMP. ATP + CMP <=> ADP + CDP (R00512, EC 2.7.4.25). Catalysed by CMP/dCMP kinase: cmk (PTQ19_09755).
  dCTP <=> dUTP. dCTP + H2O <=> dUTP + Ammonia (R02325, EC 3.5.4.13). Catalysed by dCTP deaminase: dcd (PTQ19_14640).
  dUDP <=> dUMP. ATP + dUMP <=> ADP + dUDP (R02098, EC 2.7.4.9). Catalysed by dTMP kinase: tmk.
  L-Serine <=> Dehydroalanine. L-Serine <=> Dehydroalanine + H2O (R00590, EC 4.3.1.17). Catalysed by L-serine dehydratase: PTQ19_02390.
  L-Serine <=> 5,10-Methylenetetrahydromethanopterin. L-Serine + 5,6,7,8-Tetrahydromethanopterin <=> 5,10-Methylenetetrahydromethanopterin + Glycine + H2O (R09099, EC 2.1.2.1). Catalysed by glycine hydroxymethyltransferase: PTQ19_03935.
  Chitobiose <=> N-Acetyl-D-glucosamine. Chitobiose + H2O <=> 2 N-Acetyl-D-glucosamine (R00022, EC 3.2.1.52). Catalysed by beta-N-acetylhexosaminidase: PTQ19_02970; hexosaminidase: PTQ19_00175, PTQ19_03930.
  Uroporphyrinogen I <=> Coproporphyrinogen I. Uroporphyrinogen I <=> Coproporphyrinogen I + 4 CO2 (R04972, EC 4.1.1.37). Catalysed by uroporphyrinogen decarboxylase: hemE.
  Heme <=> Heme O. Heme + H2O + trans,trans-Farnesyl diphosphate <=> Heme O + Diphosphate (R07411, EC 2.5.1.141). Catalysed by heme o synthase: PTQ19_08685.
  Heme O <=> Heme A. Heme O + H2O + 2 Acceptor <=> Heme A + 2 Reduced acceptor (R07412, EC 1.17.99.9). Catalysed by heme a synthase: PTQ19_08680.
  Hydroxyproline <=> L-1-Pyrroline-3-hydroxy-5-carboxylate. Hydroxyproline + NAD+ <=> L-1-Pyrroline-3-hydroxy-5-carboxylate + NADH + H+ (R03291, EC 1.5.1.2). Catalysed by pyrroline-5-carboxylate reductase: proC.
  Hydroxyproline <=> L-1-Pyrroline-3-hydroxy-5-carboxylate. Hydroxyproline + NADP+ <=> L-1-Pyrroline-3-hydroxy-5-carboxylate + NADPH + H+ (R03293, EC 1.5.1.2). Catalysed by pyrroline-5-carboxylate reductase: proC.
  L-Proline <=> D-Proline (R01255, EC 5.1.1.4). Catalysed by proline racemase: PTQ19_13195, PTQ19_13210.
  alpha-D-Ribose 1-phosphate <=> D-Ribose 5-phosphate (R01057, EC 5.4.2.2). Catalysed by phosphoglucomutase: pgm.
  UMP <=> UTP. UTP + H2O <=> UMP + Diphosphate (R00662, EC 3.6.1.-). Catalysed by nucleoside triphosphate pyrophosphatase: PTQ19_10625.
  UMP <=> Uridine. UMP + H2O <=> Uridine + Orthophosphate (R00963, EC 3.1.3.5). Catalysed by 5'-nucleotidase: PTQ19_15060.
  UMP <=> Uracil. UMP + Diphosphate <=> Uracil + 5-Phospho-alpha-D-ribose 1-diphosphate (R00966, EC 2.4.2.9). Catalysed by uracil phosphoribosyltransferase: upp (PTQ19_02705); pyrimidine operon attenuation protein / uracil phosphoribosyltransferase: pyrR (PTQ19_07765).
  Thiamin diphosphate <=> Thiamin monophosphate. Thiamin diphosphate + H2O <=> Thiamin monophosphate + Orthophosphate (R00615, EC 3.6.1.-). Catalysed by ribosome biogenesis GTPase / thiamine phosphate phosphatase: rsgA.
  Thiamin diphosphate <=> Thiamin triphosphate. Thiamin diphosphate + ADP <=> Thiamin triphosphate + AMP (R11319, EC 2.7.4.3). Catalysed by adenylate kinase: PTQ19_12525.
  Inositol 1-phosphate <=> myo-Inositol. Inositol 1-phosphate + H2O <=> myo-Inositol + Orthophosphate (R01185, EC 3.1.3.25). Catalysed by myo-inositol-1(or 4)-monophosphatase: PTQ19_03040.
  2-Polyprenyl-6-methoxy-1,4-benzoquinone <=> 2-Polyprenyl-3-methyl-6-methoxy-1,4-benzoquinone. 2-Polyprenyl-6-methoxy-1,4-benzoquinone + S-Adenosyl-L-methionine <=> 2-Polyprenyl-3-methyl-6-methoxy-1,4-benzoquinone + S-Adenosyl-L-homocysteine (R08774). Catalysed by demethylmenaquinone methyltransferase / 2-methoxy-6-polyprenyl-1,4-benzoquinol methylase: ubiE.
  Links Ubiquinol and Ubiquinone. 2 Ubiquinol + Oxygen + 4 H+ <=> 2 Ubiquinone + 2 H2O + 4 H+ (R11325, EC 7.1.1.7). Catalysed by cytochrome bd ubiquinol oxidase subunit I: PTQ19_04265; cytochrome bd ubiquinol oxidase subunit II: cydB (PTQ19_04270).
  meso-2,6-Diaminoheptanedioate <=> UDP-N-acetylmuramoyl-L-alanyl-gamma-D-glutamyl-meso-2,6-diaminopimelate. ATP + UDP-N-acetylmuramoyl-L-alanyl-D-glutamate + meso-2,6-Diaminoheptanedioate <=> ADP + Orthophosphate + UDP-N-acetylmuramoyl-L-alanyl-gamma-D-glutamyl-meso-2,6-diaminopimelate (R02788, EC 6.3.2.13). Catalysed by UDP-N-acetylmuramoyl-L-alanyl-D-glutamate--2,6-diaminopimelate ligase: PTQ19_05715.
  UDP-N-acetylmuramoyl-L-alanyl-gamma-D-glutamyl-meso-2,6-diaminopimelate <=> UDP-N-acetylmuramoyl-L-alanyl-D-glutamyl-6-carboxy-L-lysyl-D-alanyl-D-alanine. ATP + UDP-N-acetylmuramoyl-L-alanyl-gamma-D-glutamyl-meso-2,6-diaminopimelate + D-Alanyl-D-alanine <=> ADP + Orthophosphate + UDP-N-acetylmuramoyl-L-alanyl-D-glutamyl-6-carboxy-L-lysyl-D-alanyl-D-alanine (R04617, EC 6.3.2.10). Catalysed by UDP-N-acetylmuramoyl-tripeptide--D-alanyl-D-alanine ligase: PTQ19_09445.
  UDP-N-acetylmuramoyl-L-alanyl-D-glutamyl-6-carboxy-L-lysyl-D-alanyl-D-alanine <=> Undecaprenyl-diphospho-N-acetylmuramoyl-L-alanyl-D-glutamyl-meso-2,6-diaminopimeloyl-D-alanyl-D-alanine. UDP-N-acetylmuramoyl-L-alanyl-D-glutamyl-6-carboxy-L-lysyl-D-alanyl-D-alanine + di-trans,poly-cis-Undecaprenyl phosphate <=> UMP + Undecaprenyl-diphospho-N-acetylmuramoyl-L-alanyl-D-glutamyl-meso-2,6-diaminopimeloyl-D-alanyl-D-alanine (R05630, EC 2.7.8.13). Catalysed by phospho-N-acetylmuramoyl-pentapeptide-transferase: mraY (PTQ19_09440).
  Undecaprenyl-diphospho-N-acetylmuramoyl-L-alanyl-D-glutamyl-meso-2,6-diaminopimeloyl-D-alanyl-D-alanine <=> Undecaprenyl-diphospho-N-acetylmuramoyl-(N-acetylglucosamine)-L-alanyl-D-glutamyl-meso-2,6-diaminopimeloyl-D-alanyl-D-alanine. Undecaprenyl-diphospho-N-acetylmuramoyl-L-alanyl-D-glutamyl-meso-2,6-diaminopimeloyl-D-alanyl-D-alanine + UDP-N-acetyl-alpha-D-glucosamine <=> Undecaprenyl-diphospho-N-acetylmuramoyl-(N-acetylglucosamine)-L-alanyl-D-glutamyl-meso-2,6-diaminopimeloyl-D-alanyl-D-alanine + UDP (R05032, EC 2.4.1.227). Catalysed by UDP-N-acetylglucosamine--N-acetylmuramyl-(pentapeptide) pyrophosphoryl-undecaprenol N-acetylglucosamine transferase: PTQ19_09425.
  Sucrose <=> D-Glucose + D-Fructose. Sucrose + H2O <=> D-Fructose + D-Glucose (R00801, EC 3.2.1.20). Catalysed by alpha-glucosidase: PTQ19_01405, PTQ19_12680.
  UDP-glucose <=> alpha,alpha'-Trehalose 6-phosphate. UDP-glucose + alpha-D-Glucose 6-phosphate <=> UDP + alpha,alpha'-Trehalose 6-phosphate (R02737, EC 2.4.1.15). Catalysed by trehalose 6-phosphate synthase: PTQ19_06255.
  alpha,alpha'-Trehalose 6-phosphate <=> alpha,alpha-Trehalose. alpha,alpha'-Trehalose 6-phosphate + H2O <=> alpha,alpha-Trehalose + Orthophosphate (R02778, EC 3.1.3.12). Catalysed by trehalose 6-phosphate phosphatase: otsB (PTQ19_06260).
  Cellobiose <=> D-Glucose. Cellobiose + H2O <=> 2 D-Glucose (R00306, EC 3.2.1.21). Catalysed by beta-glucosidase: PTQ19_01435.
  Cellodextrin <=> Cellobiose. Cellodextrin + (n-2) H2O <=> (n-2) D-Glucose + Cellobiose (R02887, EC 3.2.1.21). Catalysed by beta-glucosidase: PTQ19_01435.
  beta-D-Glucoside <=> D-Glucose. beta-D-Glucoside + H2O <=> D-Glucose + ROH (R03527, EC 3.2.1.21). Catalysed by beta-glucosidase: PTQ19_01435.
  D-Glucuronolactone <=> D-Glucarate. D-Glucuronolactone + NAD+ + 2 H2O <=> D-Glucarate + NADH + H+ (R02957, EC 1.2.1.3). Catalysed by aldehyde dehydrogenase (NAD+): PTQ19_09155.
  L-Xylulose <=> L-Xylulose 1-phosphate. ATP + L-Xylulose <=> ADP + L-Xylulose 1-phosphate (R01902, EC 2.7.1.5). Catalysed by rhamnulokinase: PTQ19_02240.
  Indole-3-acetaldehyde <=> Indole-3-acetate. Indole-3-acetaldehyde + NAD+ + H2O <=> Indole-3-acetate + NADH + H+ (R02678, EC 1.2.1.3). Catalysed by aldehyde dehydrogenase (NAD+): PTQ19_09155.
  (Indol-3-yl)acetamide <=> Indole-3-acetate. (Indol-3-yl)acetamide + H2O <=> Indole-3-acetate + Ammonia (R03096, EC 3.5.1.4). Catalysed by amidase: PTQ19_04135.
  Phenylacetyl-CoA <=> Phenylacetic acid. Phenylacetyl-CoA + H2O <=> Phenylacetic acid + CoA (R09840, EC 3.1.2.-). Catalysed by acyl-CoA thioesterase: paaI (PTQ19_04080).
  L-Formylkynurenine <=> Formylanthranilate. L-Formylkynurenine + H2O <=> Formylanthranilate + L-Alanine (R03936, EC 3.7.1.3). Catalysed by kynureninase: PTQ19_13020.
  Anthranilate <=> L-Kynurenine. L-Kynurenine + H2O <=> Anthranilate + L-Alanine (R00987, EC 3.7.1.3). Catalysed by kynureninase: PTQ19_13020.
  3-Hydroxyanthranilate <=> Cinnavalininate. 2 3-Hydroxyanthranilate + 4 Oxygen <=> Cinnavalininate + 2 Superoxide + 2 Hydrogen peroxide + 2 H+ (R02670, EC 1.11.1.6). Catalysed by catalase: PTQ19_05210.
  Nicotinate D-ribonucleotide <=> Nicotinate. Nicotinate D-ribonucleotide + Diphosphate + ADP + Orthophosphate <=> Nicotinate + 5-Phospho-alpha-D-ribose 1-diphosphate + ATP + H2O + H+ (R01724, EC 6.3.4.21). Catalysed by nicotinate phosphoribosyltransferase: PTQ19_10545.
  Nicotinate <=> Nicotinamide. Nicotinamide + H2O <=> Nicotinate + Ammonia (R01268, EC 3.5.1.19). Catalysed by nicotinamidase/pyrazinamidase: PTQ19_11705.
  Nicotinate D-ribonucleotide <=> Deamino-NAD+. Deamino-NAD+ + H2O <=> AMP + Nicotinate D-ribonucleotide (R03004, EC 3.6.1.22). Catalysed by NAD+ diphosphatase: nudC (PTQ19_04910).
  Nicotinate D-ribonucleotide <=> Nicotinate D-ribonucleoside. Nicotinate D-ribonucleotide + H2O <=> Nicotinate D-ribonucleoside + Orthophosphate (R03346, EC 3.1.3.5). Catalysed by 5'-nucleotidase: PTQ19_15060.
  Nicotinate D-ribonucleoside <=> Nicotinate. Nicotinate D-ribonucleoside + Orthophosphate <=> Nicotinate + alpha-D-Ribose 1-phosphate + H+ (R02295, EC 2.4.2.1). Catalysed by purine-nucleoside phosphorylase: PTQ19_10640.
  NAD+ <=> NADP+. ATP + NAD+ <=> ADP + NADP+ (R00104, EC 2.7.1.23). Catalysed by NAD+ kinase: PTQ19_09805.
  NAD+ <=> NADP+. NADPH + NAD+ + H+ <=> NADP+ + NADH + H+ (R13176, EC 7.1.1.1). Catalysed by proton-translocating NAD(P)+ transhydrogenase subunit alpha: PTQ19_13640; proton-translocating NAD(P)+ transhydrogenase subunit beta: pntB (PTQ19_13635).
  dGDP <=> dGTP. dGTP + Pyruvate <=> dGDP + Phosphoenolpyruvate (R01858, EC 2.7.1.40). Catalysed by pyruvate kinase: pyk.
  dGDP <=> dGMP. ATP + dGMP <=> ADP + dGDP (R02090, EC 2.7.4.8). Catalysed by guanylate kinase: gmk.
  dCDP <=> dCMP. ATP + dCMP <=> ADP + dCDP (R01665, EC 2.7.4.25). Catalysed by CMP/dCMP kinase: cmk.
  4-Methyl-2-oxopentanoate <=> L-Leucine. L-Leucine + H2O + NAD+ <=> 4-Methyl-2-oxopentanoate + Ammonia + NADH + H+ (R01088, EC 1.4.1.9). Catalysed by leucine dehydrogenase: PTQ19_09745.
  Links Enzyme N6-(lipoyl)lysine + 4-Methyl-2-oxopentanoate and [Dihydrolipoyllysine-residue (2-methylpropanoyl)transferase] S-(3-methylbutanoyl)dihydrolipoyllysine. 4-Methyl-2-oxopentanoate + Enzyme N6-(lipoyl)lysine <=> [Dihydrolipoyllysine-residue (2-methylpropanoyl)transferase] S-(3-methylbutanoyl)dihydrolipoyllysine + CO2 (R01702, EC 1.2.4.4). Catalysed by 2-oxoisovalerate dehydrogenase E1 component subunit alpha: pdhA, PTQ19_14895; 2-oxoisovalerate dehydrogenase E1 component subunit beta: PTQ19_04110, PTQ19_07335, PTQ19_14890.
  L-Alanine <=> D-Alanine (R00401, EC 5.1.1.1). Catalysed by alanine racemase: alr (PTQ19_03460), PTQ19_08170, PTQ19_08175.
  2,3-Dihydroxytoluene <=> 2-Hydroxy-6-keto-2,4-heptadienoate. 2,3-Dihydroxytoluene + Oxygen <=> 2-Hydroxy-6-keto-2,4-heptadienoate (R04089, EC 1.13.11.2). Catalysed by catechol 2,3-dioxygenase: PTQ19_14995.
  4-Guanidinobutanamide <=> 4-Guanidinobutanoate. 4-Guanidinobutanamide + H2O <=> 4-Guanidinobutanoate + Ammonia (R03180, EC 3.5.1.4). Catalysed by amidase: PTQ19_04135.
  Indole <=> L-Tryptophan. L-Serine + Indole <=> L-Tryptophan + H2O (R00674, EC 4.2.1.20). Catalysed by tryptophan synthase alpha chain: trpA; tryptophan synthase beta chain: trpB.
  Pyridoxamine phosphate <=> Pyridoxamine. ATP + Pyridoxamine <=> ADP + Pyridoxamine phosphate (R02493, EC 2.7.1.35). Catalysed by pyridoxine kinase: pdxY.
  O-Phospho-L-serine <=> L-Cysteine. O-Phospho-L-serine + Hydrogen sulfide <=> L-Cysteine + Orthophosphate (R07274, EC 2.5.1.47). Catalysed by cysteine synthase: cysK, PTQ19_13930.
  Thymine <=> Thymidine. Thymidine + Orthophosphate <=> Thymine + 2-Deoxy-D-ribose 1-phosphate (R01570, EC 2.4.2.4). Catalysed by thymidine phosphorylase: PTQ19_10675.
  Thymidine <=> dTMP. ATP + Thymidine <=> ADP + dTMP (R01567, EC 2.7.1.21). Catalysed by thymidine kinase: PTQ19_12185.
  dTTP <=> dTMP. dTTP + H2O <=> dTMP + Diphosphate (R11323, EC 3.6.1.-). Catalysed by nucleoside triphosphate pyrophosphatase: PTQ19_10625.
